# Cardiolipin Biosynthesis CL(a-13:0/i-15:0/a-15:0/i-16:0) (SMP0046268, PW047174)

Organism: Homo sapiens
Category: Metabolite Pathway / Disease

## Summary
Cardiolipin (CL) is an important component of the inner mitochondrial membrane where it constitutes about 20% of the total lipid composition. It is essential for the optimal function of numerous enzymes that are involved in mitochondrial energy metabolism. (Wikipedia) Cardiolipin biosynthesis occurs mainly in the mitochondria, but there also exists an alternative synthesis route for CDP-diacylglycerol that takes place in the endoplasmic reticulum. This second route may supplement this pathway. All membrane-localized enzymes are coloured dark green in the image. First, dihydroxyacetone phosphate (or glycerone phosphate) from glycolysis is used by the cytosolic enzyme glycerol-3-phosphate dehydrogenase [NAD(+)] to synthesize sn-glycerol 3-phosphate. Second, the mitochondrial outer membrane enzyme glycerol-3-phosphate acyltransferase esterifies an acyl-group to the sn-1 position of sn-glycerol 3-phosphate to form 1-acyl-sn-glycerol 3-phosphate (lysophosphatidic acid or LPA). Third, the enzyme 1-acyl-sn-glycerol-3-phosphate acyltransferase converts LPA into phosphatidic acid (PA or 1,2-diacyl-sn-glycerol 3-phosphate) by esterifying an acyl-group to the sn-2 position of the glycerol backbone. PA is then transferred to the inner mitochondrial membrane to continue cardiolipin synthesis. Fourth, magnesium-dependent phosphatidate cytidylyltransferase catalyzes the conversion of PA into CDP-diacylglycerol. Fifth, CDP-diacylglycerol--glycerol-3-phosphate 3-phosphatidyltransferase synthesizes phosphatidylglycerophosphate (PGP). Sixth, phosphatidylglycerophosphatase and protein-tyrosine phosphatase dephosphorylates PGP to form phosphatidylglycerol (PG). Last, cardiolipin synthase catalyzes the synthesis of cardiolipin by transferring a phosphatidyl group from a second CDP-diacylglycerol to PG. It requires a divalent metal cation cofactor. Newly synthesized cardiolipins undergo remodeling, a process carried out by the enzyme tafazzin. A mutated tafazzin gene disrupts this post-synthetic remodeling and causes Barth syndrome (BTHS), an X-linked human disease (PMID: 16973164). BTHS patients seem to lack acyl specificity and consequently, many potential cardiolipin species can exist (PMID: 16226238).

## Steps
1. NADH + Dihydroxyacetone phosphate + Hydrogen Ion => NAD + Glycerol 3-phosphate; enzyme: Glycerol-3-phosphate dehydrogenase [NAD(+)], cytoplasmic (GPD1)
2. Anteisotridecanoyl-CoA + Glycerol 3-phosphate => Coenzyme A + LPA(a-13:0/0:0); enzyme: Glycerol-3-phosphate acyltransferase 1, mitochondrial (GPAM)
3. Isopentadecanoyl-CoA + LPA(a-13:0/0:0) => Coenzyme A + PA(a-13:0/i-15:0); enzyme: 1-acyl-sn-glycerol-3-phosphate acyltransferase epsilon (AGPAT5)
4. Cytidine triphosphate + PA(a-13:0/i-15:0) => CDP-DG(a-13:0/i-15:0) + Pyrophosphate; enzyme: Phosphatidate cytidylyltransferase 2 (CDS2); EC 2.7.7.41
5. CDP-DG(a-13:0/i-15:0) + Glycerol 3-phosphate => Cytidine monophosphate + PGP(a-13:0/i-15:0); enzyme: CDP-diacylglycerol--glycerol-3-phosphate 3-phosphatidyltransferase, mitochondrial (PGS1); EC 2.7.8.5
6. Water + PGP(a-13:0/i-15:0) => PG(a-13:0/i-15:0) + Phosphate; enzyme: Phosphatidylglycerophosphatase and protein-tyrosine phosphatase 1 (PTPMT1)
7. CDP-DG(a-15:0/i-16:0) + PG(a-13:0/i-15:0) => Cytidine monophosphate + CL(a-13:0/i-15:0/a-15:0/i-16:0); enzyme: Cardiolipin synthase (CRLS1)

## Linked pathways
Glycolysis via Dihydroxyacetone phosphate

## Proteins
Phosphatidate cytidylyltransferase 2 (CDS2, O95674); Cardiolipin synthase (CRLS1, Q9UJA2); CDP-diacylglycerol--glycerol-3-phosphate 3-phosphatidyltransferase, mitochondrial (PGS1, Q32NB8); Glycerol-3-phosphate acyltransferase 1, mitochondrial (GPAM, Q9HCL2); Glycerol-3-phosphate dehydrogenase [NAD(+)], cytoplasmic (GPD1, P21695); Phosphatidylglycerophosphatase and protein-tyrosine phosphatase 1 (PTPMT1, Q8WUK0); 1-acyl-sn-glycerol-3-phosphate acyltransferase epsilon (AGPAT5, Q9NUQ2)

## Metabolites
Anteisotridecanoyl-CoA; CDP-DG(a-13:0/i-15:0); CDP-DG(a-15:0/i-16:0); CL(a-13:0/i-15:0/a-15:0/i-16:0); Coenzyme A; Cytidine monophosphate; Cytidine triphosphate; Dihydroxyacetone phosphate; Glycerol 3-phosphate; Hydrogen Ion; Isopentadecanoyl-CoA; LPA(a-13:0/0:0); NAD; NADH; PA(a-13:0/i-15:0); PG(a-13:0/i-15:0); PGP(a-13:0/i-15:0); Phosphate; Pyrophosphate; Water

## References
PMID 16678169, PMID 21173190, PMID 22409430, PMID 18238778, PMID 16460752, PMID 24549054, PMID 7772607, PMID 14702039, PMID 17974005